Path2Models BMID000000142152: Porphyrin and chlorophyll metabolism
Organism: Helicobacter pylori (strain F30)
12 reactions and 13 genes.
The model assigns no subsystems; reactions are grouped by the KEGG pathway of their KEGG reaction, so a group may be only a fragment of its pathway. Arrows are two-way because the pipeline did not curate directions.

1. protoheme ferro-lyase (protoporphyrin-forming) (MNXR55401_i), EC 4.99.1.1
   2 H(+) + heme b <-> Fe(2+) + Protoporphyrin  (intracellular)
   Genes: HPF30_0309 or HPF30_0351

2. Fe(II):oxygen oxidoreductase (MNXR2250_i), EC 1.16.3.1
   4 H(+) + 4 Fe(2+) + dioxygen <-> 4 Fe(3+) + 2 H2O  (intracellular)
   Genes: HPF30_0675

3. Uroporphyrinogen-III carboxy-lyase (MNXR5288_i), EC 4.1.1.37
   4 H(+) + uroporphyrinogen III(8-) <-> 4 CO(2) + coproporphyrinogen III(4-)  (intracellular)
   Genes: HPF30_0722

4. coproporphyrinogen-III:S-adenosyl-L-methionine oxidoreductase(decarboxylating) (MNXR1273_i), EC 1.3.99.22
   2 CO(2) + 2 5'-deoxyadenosine + protoporphyrinogen(2-) + 2 L-methionine zwitterion <-> 2 S-adenosyl-L-methionine + coproporphyrinogen III(4-)  (intracellular)
   Genes: HPF30_0170 or HPF30_0663

5. Coproporphyrinogen:oxygen oxidoreductase(decarboxylating) (MNXR1272_i), EC 1.3.3.3
   2 H(+) + dioxygen + coproporphyrinogen III(4-) <-> 2 CO(2) + 2 H2O + protoporphyrinogen(2-)  (intracellular)
   Genes: HPF30_0170 or HPF30_0663

6. Uroporphyrinogen I carboxy-lyase (MNXR5289_i), EC 4.1.1.37
   4 H(+) + uroporphyrinogen I <-> 4 CO(2) + coproporphyrinogen I  (intracellular)
   Genes: HPF30_0722

7. Hydroxymethylbilane hydro-lyase(cyclizing) (MNXR5287_i), EC 4.2.1.75
   H2O + uroporphyrinogen III(8-) <-> preuroporphyrinogen(8-)  (intracellular)
   Genes: HPF30_0172

8. porphobilinogen:(4-[2-carboxyethyl]-3-[carboxymethyl]pyrrol-2-yl)methyltransferase (hydrolysing) (MNXR2980_i), EC 2.5.1.61, 4.2.1.24, 4.3.1.8
   H2O + 4 porphobilinogen(1-) <-> 4 NH4(+) + preuroporphyrinogen(8-)  (intracellular)
   Genes: HPF30_1058

9. 5-aminolevulinate hydro-lyase (adding 5-aminolevulinate and cyclizing; porphobilinogen-forming) (MNXR4380_i), EC 4.2.1.24
   H(+) + 2 H2O + porphobilinogen(1-) <-> 2 5-aminolevulinate  (intracellular)
   Genes: HPF30_1133

10. (S)-4-Amino-5-oxopentanoate 4,5-aminomutase (MNXR2422_i), EC 5.4.3.8
   5-aminolevulinate <-> (S)-4-amino-5-oxopentanoic acid zwitterion  (intracellular)
   Genes: HPF30_0988

11. L-glutamate-semialdehyde: NADP+ oxidoreductase(L-glutamyl-tRNA(Glu)-forming) (MNXR48203_i), EC 1.2.1.70
   H(+) + NADPH + L-glutamyl-tRNA(Glu) <-> (S)-4-amino-5-oxopentanoic acid zwitterion + NADP(+) + tRNA(Glu)  (intracellular)
   Genes: HPF30_1056

12. L-glutamate:tRNA(Glu) ligase (AMP-forming) (MNXR48752_i), EC 6.1.1.17, 6.1.1.24
   ATP + L-glutamate + tRNA(Glu) <-> diphosphate(3-) + AMP + L-glutamyl-tRNA(Glu)  (intracellular)
   Genes: HPF30_0685 or HPF30_0845

Genes: HPF30_0170, HPF30_0663, HPF30_0309, HPF30_0351, HPF30_0675, HPF30_0722, HPF30_0172, HPF30_1058, HPF30_1133, HPF30_0988, HPF30_1056, HPF30_0685, HPF30_0845